Pentose phosphate pathway in an organism or community that the file does not name
Subsystem of SRR9205683.asm1 (Gibbons-Lab/2021_microbiome_course_data), a genome-scale metabolic model of an organism or community that the file does not name. It holds 15 reactions and 19 genes.
The model file names no subsystems; reactions are grouped by the subsystem or pathway that their identifiers have in BiGG, VMH, KEGG or MetaCyc, so a group may be only a fragment of its pathway.

1. Glucose 6-phosphate dehydrogenase, EC 1.1.1.363, 1.1.1.49
   D-Glucose 6-phosphate + NADP+ <-> 6-phospho-D-glucono-1,5-lactone + H+ + NADPH  (cytosol)
   Genes: k141_89_20

2. 6-phosphogluconolactonase, EC 3.1.1.31
   6-phospho-D-glucono-1,5-lactone + H2O -> 6-Phospho-D-gluconate + H+  (cytosol)
   Genes: k141_58_81 or k141_85_48 or k141_89_19 or k141_89_20

3. 6-phosphogluconate dehydratase, EC 4.2.1.12
   6-Phospho-D-gluconate -> 2-Dehydro-3-deoxy-D-gluconate 6-phosphate + H2O  (cytosol)
   Genes: k141_23_113

4. 2-dehydro-3-deoxy-phosphogluconate aldolase, EC 4.1.2.14, 4.1.2.55
   2-Dehydro-3-deoxy-D-gluconate 6-phosphate -> Glyceraldehyde 3-phosphate + Pyruvate  (cytosol)
   Genes: k141_88_6

5. Transaldolase, EC 2.2.1.2
   Glyceraldehyde 3-phosphate + Sedoheptulose 7-phosphate <-> D-Erythrose 4-phosphate + D-Fructose 6-phosphate  (cytosol)
   Genes: k141_35_18

6. Sedoheptulose 1,7-bisphosphate D-glyceraldehyde-3-phosphate-lyase, EC 4.1.2.13
   Sedoheptulose 1,7-bisphosphate <-> Dihydroxyacetone phosphate + D-Erythrose 4-phosphate  (cytosol)
   Genes: k141_90_53

7. Transketolase, EC 2.2.1.1
   D-Erythrose 4-phosphate + D-Xylulose 5-phosphate <-> D-Fructose 6-phosphate + Glyceraldehyde 3-phosphate  (cytosol)
   Genes: k141_29_13 or k141_67_1 or k141_67_2 or (k141_67_1 and k141_67_2)

8. Transketolase, EC 2.2.1.1
   Alpha-D-Ribose 5-phosphate + D-Xylulose 5-phosphate <-> Glyceraldehyde 3-phosphate + Sedoheptulose 7-phosphate  (cytosol)
   Genes: k141_29_13 or k141_67_1 or k141_67_2 or (k141_67_1 and k141_67_2)

9. Phosphofructokinase (s7p), EC 2.7.1.11
   ATP + Sedoheptulose 7-phosphate -> ADP + H+ + Sedoheptulose 1,7-bisphosphate  (cytosol)
   Genes: k141_23_101 or k141_57_143

10. Sedoheptulose-bisphosphatase, EC 3.1.3.11, 3.1.3.37
   H2O + Sedoheptulose 1,7-bisphosphate -> Phosphate + Sedoheptulose 7-phosphate  (cytosol)
   Genes: k141_89_52

11. Phosphogluconate dehydrogenase, EC 1.1.1.351, 1.1.1.44
   6-Phospho-D-gluconate + NADP+ -> CO2 + NADPH + D-Ribulose 5-phosphate  (cytosol)
   Genes: k141_89_21

12. Ribulose 5-phosphate 3-epimerase, EC 5.1.3.1
   D-Ribulose 5-phosphate <-> D-Xylulose 5-phosphate  (cytosol)
   Genes: k141_41_33

13. Ribose-5-phosphate isomerase, EC 5.3.1.6
   Alpha-D-Ribose 5-phosphate <-> D-Ribulose 5-phosphate  (cytosol)
   Genes: k141_23_38 or k141_29_14

14. Glucose 6 phosphate isomerase, EC 5.1.3.15, 5.3.1.9
   D-Glucose 6-phosphate <-> Beta D glucose 6 phosphate  (cytosol)
   Genes: k141_23_138

15. Beta-D-Glucose-6-phosphate NADP+ 1-oxoreductase, EC 1.1.1.363, 1.1.1.49
   Beta D glucose 6 phosphate + NADP+ -> 6-phospho-D-glucono-1,5-lactone + H+ + NADPH  (cytosol)
   Genes: k141_89_20